One subsystem of AGORA2 Staphylococcus aureus M0240, a genome-scale metabolic model of Staphylococcus aureus M0240, version 2.01: 10 reactions and 9 genes.

reaction | equation | compartment | EC | gene rule | PMID
5aizc decarboxylase | 5-amino-1-(5-phospho-D-ribosyl)imidazole-4-carboxylate + H+ => 5-amino-1-(5-phospho-D-ribosyl)imidazole + CO2 | cytosol | 4.1.1.21 | (B956_RS12575 and B956_RS12580) or B956_RS12580 or B956_RS12575 | -
adenosine hydrolase | Adenosine + H2O => Adenine + D-ribose | cytosol | 3.2.2.8 | B956_RS08535 | -
Purine-Nucleoside Phosphorylase (Deoxyadenosine) | 2-deoxyadenosine + phosphate <=> 2-Deoxy-D-ribose 1-phosphate + Adenine | cytosol | 2.4.2.1 | B956_RS04540 or B956_RS08010 | -
Purine-Nucleoside Phosphorylase (Deoxyguanosine) | Deoxyguanosine + phosphate <=> 2-Deoxy-D-ribose 1-phosphate + Guanine | cytosol | 2.4.2.1, 2.4.2.4 | B956_RS08010 or B956_RS04540 | -
Purine-Nucleoside Phosphorylase (Deoxyinosine) | Deoxyinosine + phosphate <=> 2-Deoxy-D-ribose 1-phosphate + Hypoxanthine | cytosol | 2.4.2.1, 2.4.2.4 | B956_RS04540 or B956_RS08010 | -
Purine-Nucleoside Phosphorylase (Inosine) | Inosine + phosphate <=> Hypoxanthine + alpha-D-Ribose 1-phosphate | cytosol | 2.4.2.1, 2.4.2.15 | B956_RS08010 or B956_RS04540 | -
Purine-Nucleoside Phosphorylase (Guanosine) | Guanosine + phosphate <=> Guanine + alpha-D-Ribose 1-phosphate | cytosol | 2.4.2.1, 2.4.2.15 | B956_RS08010 or B956_RS04540 | -
5-Nucleotidase (IMP) | H2O + IMP => Inosine + phosphate | cytosol | 3.1.3.5, 3.1.3.99 | B956_RS07465 | -
xanthine phosphoribosyltransferase | 5-Phospho-alpha-D-ribose 1-diphosphate + Xanthine => Diphosphate + Xanthosine 5-phosphate | cytosol | 2.4.2.22, 2.4.2.8 | 1224923.3.283.peg | -
Xanthine phosphoribosyltransferase, reversible | Diphosphate + Xanthosine 5-phosphate <=> 5-Phospho-alpha-D-ribose 1-diphosphate + Xanthine | cytosol | 2.4.2.22, 2.4.2.8 | B956_RS09725 or B956_RS09225 | -

Genes: B956_RS12575, B956_RS12580, B956_RS08535, B956_RS07465, B956_RS04540, B956_RS08010, 1224923.3.283.peg, B956_RS09725, B956_RS09225

Subsystem: Purine catabolism